GeneralModelUpdatedV2 (HelikarLab/COMO): Hyaluronan metabolism
Organism: Homo sapiens
5 reactions and 7 genes.

1. Beta-Glucuronidase, Lysosomal (GLCAASE8ly), EC 3.2.1.31
   Water + Hyaluronan → D-Glucuronate + Hyaluronan Degradation Product 1  (lysosome)
   Genes: GUSB or HYAL3
   Evidence: PMID 3468507, 3924735, 3987656

2. Beta-N-Acetylhexosaminidase, Lysosomal (NACHEX27ly), EC 3.2.1.52
   Water + Hyaluronan Degradation Product 1 → N-Acetyl-D-Glucosamine + Hyaluronan Biosynthesis, Precursor 1  (lysosome)
   Genes: ((HEXA) and (HEXB)) or HEXA or HEXB
   Evidence: PMID 10336991, 11707436, 12562784

3. Beta-Glucuronidase, Lysosomal (GLCAASE9ly), EC 3.2.1.31
   2 Water + Hyaluronan Biosynthesis, Precursor 1 → N-Acetyl-D-Glucosamine + D-Glucuronate  (lysosome)
   Genes: GUSB
   Evidence: PMID 3468507, 3924735, 3987656

4. Hyaluronan Synthase (HAS1), EC 2.4.1.212
   Uridine-5'-Diphosphate-N-Acetyl-Alpha-D-Glucosamine [cytosol] + Uridine-5'-Diphosphate-Glucuronate [cytosol] → 2 Proton [cytosol] + 2 Uridine Diphosphate [cytosol] + Hyaluronan Biosynthesis, Precursor 1 [extracellular space]
   Genes: HAS3 or HAS1 or HAS2
   Evidence: PMID 12512858, 8651928, 8798477, 8798544, 9083017

5. Hyaluronan Synthase (HAS2), EC 2.4.1.212
   Hyaluronan Biosynthesis, Precursor 1 [extracellular space] + Uridine-5'-Diphosphate-N-Acetyl-Alpha-D-Glucosamine [cytosol] + Uridine-5'-Diphosphate-Glucuronate [cytosol] → 2 Proton [cytosol] + 2 Uridine Diphosphate [cytosol] + Hyaluronan [extracellular space]
   Genes: HAS3 or HAS1 or HAS2
   Evidence: PMID 12512858, 8651928, 8798477, 8798544, 9083017